Pathway: Riboflavin metabolism - Cellvibrio sp. PSBB023
KEGG pathway ceb00740
Organism: Cellvibrio sp. PSBB023 (Prokaryotes > Bacteria > other Gammaproteobacteria > Cellvibrio)
Projected from a reference pathway through KEGG orthologs, so not all of it need apply to this organism.
Class: Metabolism > Metabolism of cofactors and vitamins

## Reactions
GTP => 2,5-Diamino-6-(5-phospho-D-ribosylamino)pyrimidin-4(3H)-one. GTP + 4 H2O <=> Formate + 2,5-Diamino-6-(5-phospho-D-ribosylamino)pyrimidin-4(3H)-one + 2 Orthophosphate (R00425, EC 3.5.4.25). Catalysed by GTP cyclohydrolase II: B0D95_08865.
2,5-Diamino-6-(5-phospho-D-ribosylamino)pyrimidin-4(3H)-one => 5-Amino-6-(5'-phosphoribosylamino)uracil. 2,5-Diamino-6-(5-phospho-D-ribosylamino)pyrimidin-4(3H)-one + H2O <=> 5-Amino-6-(5'-phosphoribosylamino)uracil + Ammonia (R03459, EC 3.5.4.26). Catalysed by diaminohydroxyphosphoribosylaminopyrimidine deaminase / 5-amino-6-(5-phosphoribosylamino)uracil reductase: B0D95_08905.
5-Amino-6-(5'-phosphoribosylamino)uracil => 5-Amino-6-(5'-phospho-D-ribitylamino)uracil. 5-Amino-6-(5'-phospho-D-ribitylamino)uracil + NADP+ <=> 5-Amino-6-(5'-phosphoribosylamino)uracil + NADPH + H+ (R03458, EC 1.1.1.193). Catalysed by diaminohydroxyphosphoribosylaminopyrimidine deaminase / 5-amino-6-(5-phosphoribosylamino)uracil reductase: B0D95_08905.
5-Amino-6-(1-D-ribitylamino)uracil + L-3,4-Dihydroxybutan-2-one 4-phosphate => 6,7-Dimethyl-8-(D-ribityl)lumazine. 5-Amino-6-(1-D-ribitylamino)uracil + L-3,4-Dihydroxybutan-2-one 4-phosphate <=> 6,7-Dimethyl-8-(D-ribityl)lumazine + 2 H2O + Orthophosphate (R04457, EC 2.5.1.78). Catalysed by 6,7-dimethyl-8-ribityllumazine synthase: B0D95_08885.
6,7-Dimethyl-8-(D-ribityl)lumazine => Riboflavin. 2 6,7-Dimethyl-8-(D-ribityl)lumazine <=> Riboflavin + 5-Amino-6-(1-D-ribitylamino)uracil (R00066, EC 2.5.1.9). Catalysed by riboflavin synthase: B0D95_08895.
Riboflavin => FMN. ATP + Riboflavin <=> ADP + FMN (R00549, EC 2.7.1.26). Catalysed by riboflavin kinase / FMN adenylyltransferase: B0D95_17645.
FMN => FAD. ATP + FMN <=> Diphosphate + FAD (R00161, EC 2.7.7.2). Catalysed by riboflavin kinase / FMN adenylyltransferase: B0D95_17645.
Dimethylallyl phosphate + Reduced FMN => Prenylated FMNH2. Dimethylallyl phosphate + Reduced FMN <=> Prenylated FMNH2 + Orthophosphate (R11225, EC 2.5.1.129). Catalysed by flavin prenyltransferase: B0D95_09795.
FMN => Reduced FMN. Reduced FMN + NADP+ <=> FMN + NADPH + H+ (R05706, EC 1.5.1.38). Catalysed by FMN reductase: B0D95_05745.
Dimethylallyl diphosphate => Dimethylallyl phosphate. Dimethylallyl diphosphate + H2O <=> Dimethylallyl phosphate + Orthophosphate (R12896, EC 3.6.1.-). Catalysed by ADP-ribose diphosphatase: nudF (B0D95_01480), B0D95_12760.
